Butanoate metabolism in Staphylococcus aureus M0780
Subsystem of AGORA2 Staphylococcus aureus M0780, a genome-scale metabolic model of Staphylococcus aureus M0780, version 2.01. It holds 5 reactions and 6 genes.

reaction | equation | compartment | EC | gene rule | PMID
acetolactate decarboxylase | (S)-2-Acetolactate + H+ → (R)-Acetoin + CO2 | cytosol | 4.1.1.5 | U3G_RS16660 or U3G_RS14735 | -
acetoin dehydrogenase complex | (R)-Acetoin + CoA + NAD+ ⇌ Acetaldehyde + Acetyl-CoA + H+ + NADH | cytosol | 2.3.1.190 | - | -
R R butanediol dehydrogenase | R R 2 3 Butanediol + NAD+ ⇌ (R)-Acetoin + H+ + NADH | cytosol | 1.1.1.4 | U3G_RS17600 or U3G_RS04420 | -
acyl-CoA dehydrogenase (butanoyl-CoA) | crotonoyl-CoA(4-) + H+ + NADH ⇌ Butanoyl-CoA + NAD+ | cytosol | 1.3.8.1 | U3G_RS04660 or U3G_RS15110 | -
acyl-CoA dehydrogenase (hexanoyl-CoA) | H+ + trans-Hex-2-enoyl-CoA + NADH ⇌ Hexanoyl-CoA (n-C6:0CoA) + NAD+ | cytosol | 1.3.8.1 | U3G_RS15110 or U3G_RS04660 | -

Genes: U3G_RS16660, U3G_RS14735, U3G_RS04660, U3G_RS15110, U3G_RS17600, U3G_RS04420